Valine, leucine and isoleucine degradation in Rhodococcus erythropolis CCM2595
Subsystem of EMBL GEMs Rhodococcus erythropolis CCM2595, a genome-scale metabolic model of Rhodococcus erythropolis CCM2595. It holds 4 reactions and 4 genes.
The model file names no subsystems; reactions are grouped by the subsystem or pathway that their identifiers have in BiGG, VMH, KEGG or MetaCyc, so a group may be only a fragment of its pathway.

1. 3-hydroxyacyl-CoA dehydratase (3-hydroxyisobutyryl-CoA) (mitochondria), EC 4.2.1.17
   H2O + 2-Methylprop-2-enoyl-CoA → (S)-3-Hydroxyisobutyryl-CoA  (cytosol)

2. 2 Methylprop 2 enoyl CoA  2 Methylbut 2 enoyl CoA, EC 4.2.1.17
   H2O + Trans-2-Methylbut-2-enoyl-CoA ⇌ (S)-3-Hydroxy-2-methylbutyryl-CoA  (cytosol)
   Genes: WP_007734275.1 or WP_024487775.1

3. 3 hydroxyacyl CoA dehydrogenase  2 Methylacetoacetyl CoA, EC 1.1.1.35
   NAD+ + (S)-3-Hydroxy-2-methylbutyryl-CoA ⇌ H+ + NADH + 2-Methyl-3-acetoacetyl-CoA  (cytosol)

4. 2-Methylacetyl-CoA thiolase, EC 2.3.1.9
   CoA + 2-Methyl-3-acetoacetyl-CoA → Acetyl-CoA + Propanoyl-CoA  (cytosol)
   Genes: WP_019744600.1 or WP_020970946.1

Genes: WP_007734275.1, WP_024487775.1, WP_019744600.1, WP_020970946.1